One subsystem of KBase model GCF_000015405.1, a genome-scale metabolic model of Mycobacterium sp. KMS: 15 reactions and 35 genes.
The model file names no subsystems; reactions are grouped by the subsystem or pathway that their identifiers have in BiGG, VMH, KEGG or MetaCyc, so a group may be only a fragment of its pathway.

1. hydrogenase (ubiquinone-8: 2 protons), EC 1.18.99.1
   2 H+ [cytosol] + H2 [cytosol] + Ubiquinone-8 [cytosol] -> 2 H+ [extracellular space] + Ubiquinol-8 [cytosol]
   Genes: (MKMS_RS10870 and MKMS_RS10875) or (MKMS_RS21955 and MKMS_RS15435)

2. succinate dehyrdogenase
   FADH2 + Ubiquinone-8 -> FAD + H+ + Ubiquinol-8  (cytosol)
   Genes: (MKMS_RS28075 and MKMS_RS08240 and MKMS_RS01305 and MKMS_RS06185 and MKMS_RS06180 and MKMS_RS01310) or MKMS_RS06195 or MKMS_RS06190

3. quinone reductase, EC 1.6.5.2, 1.6.5.3
   NADH + H+ + 2-Demethylmenaquinone 8 -> NAD + 2-Demethylmenaquinol 8  (cytosol)
   Genes: MKMS_RS21720 and MKMS_RS21710 and MKMS_RS03600 and MKMS_RS14155 and MKMS_RS14550 and MKMS_RS22560

4. NADH dehydrogenase (demethylmenaquinone-8 & 2.8 protons), EC 1.6.5.3
   NADH [cytosol] + 3.8 H+ [cytosol] + 2-Demethylmenaquinone 8 [cytosol] <-> NAD [cytosol] + 2.8 H+ [extracellular space] + 2-Demethylmenaquinol 8 [cytosol]
   Genes: MKMS_RS18780

5. NAD(P) transhydrogenase, EC 1.6.1.1
   NADH [cytosol] + NADP [cytosol] + 2 H+ [extracellular space] <-> NAD [cytosol] + NADPH [cytosol] + 2 H+ [cytosol]
   Genes: MKMS_RS00550 and MKMS_RS00555

6. lactate oxidation, EC 1.1.2.3
   L-Lactate + Ubiquinone-8 -> Pyruvate + Ubiquinol-8  (cytosol)
   Genes: MKMS_RS01945

7. formate dehydrogenase (quinone-8: 2 protons), EC 1.2.2.1
   Formate [cytosol] + 3 H+ [cytosol] + Ubiquinone-8 [cytosol] -> CO2 [cytosol] + 2 H+ [extracellular space] + Ubiquinol-8 [cytosol]
   Genes: MKMS_RS26510 and MKMS_RS26505 and MKMS_RS26515

8. Nitrate reductase (Ubiquinol-8), EC 1.7.99.4
   2 H+ [cytosol] + Nitrate [cytosol] + Ubiquinol-8 [cytosol] -> H2O [cytosol] + 2 H+ [extracellular space] + Nitrite [cytosol] + Ubiquinone-8 [cytosol]
   Genes: MKMS_RS16410 or (MKMS_RS06360 and MKMS_RS06350 and MKMS_RS06365 and MKMS_RS06355)

9. Nitrate reductase (Menaquinol-8)
   2 H+ [cytosol] + Nitrate [cytosol] + Menaquinol 8 [cytosol] <-> H2O [cytosol] + 2 H+ [extracellular space] + Nitrite [cytosol] + Menaquinone 8 [cytosol]
   Genes: (MKMS_RS16420 and MKMS_RS01335) or MKMS_RS16410 or (MKMS_RS06360 and MKMS_RS06350 and MKMS_RS06365 and MKMS_RS06355)

10. NADH dehydrogenase (menaquinone-8 & 0 protons), EC 1.6.5.3
   NADH + H+ + Menaquinone 8 -> NAD + Menaquinol 8  (cytosol)
   Genes: MKMS_RS21720 and MKMS_RS21710 and MKMS_RS03600 and MKMS_RS14155 and MKMS_RS14550 and MKMS_RS22560

11. cytochrome oxidase bd (menaquinol-8: 2 protons)
   0.5 O2 [cytosol] + 2 H+ [cytosol] + Menaquinol 8 [cytosol] -> H2O [cytosol] + 2 H+ [extracellular space] + Menaquinone 8 [cytosol]
   Genes: MKMS_RS16740 or MKMS_RS15435 or MKMS_RS16735 or MKMS_RS15440 or MKMS_RS06195

12. NADH dehydrogenase (menaquinone-8 & 2 protons), EC 1.6.5.3
   NADH [cytosol] + 3 H+ [cytosol] + Menaquinone 8 [cytosol] -> NAD [cytosol] + 2 H+ [extracellular space] + Menaquinol 8 [cytosol]
   Genes: MKMS_RS18780

13. L-Lactate dehydrogenase (menaquinone), EC 1.1.2.3
   L-Lactate + Menaquinone 8 -> Pyruvate + Menaquinol 8  (cytosol)
   Genes: MKMS_RS01945

14. Hydrogenase (menaquinone8: 2 protons), EC 1.18.99.1
   2 H+ [cytosol] + H2 [cytosol] + Menaquinone 8 [cytosol] -> 2 H+ [extracellular space] + Menaquinol 8 [cytosol]
   Genes: MKMS_RS10870 and MKMS_RS10875

15. Hydrogenase (Demethylmenaquinone-8: 2 protons), EC 1.18.99.1
   2 H+ [cytosol] + H2 [cytosol] + 2-Demethylmenaquinone 8 [cytosol] -> 2 H+ [extracellular space] + 2-Demethylmenaquinol 8 [cytosol]
   Genes: MKMS_RS10870 and MKMS_RS10875

Subsystem: Oxidative Phosphorylation